One subsystem of Tepidimicrobiaceae_MAG_12__testmultiplegenomes_RAST_fbamodel_SEED_model (TheMEMOLab/SalmonMicrobialGenomeAtlas_SMGA), a genome-scale metabolic model of an organism or community that the file does not name: 11 reactions and 3 genes.
The model file names no subsystems; reactions are grouped by the subsystem or pathway that their identifiers have in BiGG, VMH, KEGG or MetaCyc, so a group may be only a fragment of its pathway.

- 2-Oxoglutarate + L-Tyrosine ⇌ L-Glutamate + p-hydroxyphenylpyruvate in the cytosol_0. L-Tyrosine:2-oxoglutarate aminotransferase (EC 2.6.1.1, 2.6.1.5, 2.6.1.57), encoded by Tepidimicrobiaceae_MAG_12__testmultiplegenomes.RAST.CDS.1331 or Tepidimicrobiaceae_MAG_12__testmultiplegenomes.RAST.CDS.112.
- 2-Octaprenyl-6-methoxy-1,4-benzoquinone + S-Adenosyl-L-methionine → S-Adenosyl-homocysteine + H+ + 2-Octaprenyl-3-methyl-6-methoxy-1,4-benzoquinone in the cytosol_0. rxn03397_c0 (EC 2.1.1.201), encoded by unknown gene.
- NADPH + H+ + 2-Octaprenyl-3-methyl-6-methoxy-1,4-benzoquinone + O2 → 2-Octaprenyl-3-methyl-5-hydroxy-6-methoxy-1,4-benzoquinone + NADP + H2O in the cytosol_0. 2 Octaprenyl 3 methyl 6 methoxy 1 4 benzoquinone NADPH2 oxygen oxidoreductase (EC 1.14.13.-), encoded by unknown gene.
- 2-Octaprenyl-3-methyl-5-hydroxy-6-methoxy-1,4-benzoquinone + S-Adenosyl-L-methionine → S-Adenosyl-homocysteine + H+ + Ubiquinone-8 in the cytosol_0. 3-demethylubiquinone-9 3-o-methyltransferase (EC 2.1.1.64), encoded by unknown gene.
- 4-Hydroxybenzoate + Farnesylfarnesylgeraniol → PPi + H+ + 3-Octaprenyl-4-hydroxybenzoate in the cytosol_0. all trans octaprenyl diphosphate 4 hydroxybenzoate 3 octaprenyltransferase (EC 2.5.1.-, 2.5.1.39), encoded by unknown gene.
- H+ + 3-Octaprenyl-4-hydroxybenzoate → 2-Octaprenylphenol + CO2 in the cytosol_0. 3 octaprenyl 4 hydroxybenzoate carboxy lyase (EC 4.1.1.-), encoded by unknown gene.
- NADPH + O2 + H+ + 2-Octaprenylphenol → H2O + NADP + 2-Octaprenyl-6-hydroxyphenol in the cytosol_0. rxn03394 (EC 1.14.13.-), encoded by Tepidimicrobiaceae_MAG_12__testmultiplegenomes.RAST.CDS.912.
- 2-Octaprenyl-6-hydroxyphenol + S-Adenosyl-L-methionine → S-Adenosyl-homocysteine + 2-Octaprenyl-6-methoxyphenol + H+ in the cytosol_0. S adenosyl L methionine 3 all trans octaprenylbenzene 1 2 diol 2 O methyltransferase (EC 2.1.1.222), encoded by unknown gene.
- SHCHC → Succinylbenzoate + H2O in the cytosol_0. 1R 6R 6 hydroxy 2 succinylcyclohexa 2 4 diene 1 carboxylate hydrolyase 2 succinylbenzoate forming (EC 4.2.1.113), encoded by unknown gene.
- Succinylbenzoate + CoA + ATP → H+ + AMP + Succinylbenzoyl-CoA + PPi in the cytosol_0. O-Succinylbenzoate:CoA ligase (AMP-forming) (EC 6.2.1.26), encoded by unknown gene.
- Chorismate → Isochorismate in the cytosol_0. Chorismate hydroxymutase (EC 5.4.4.2, 5.4.99.6), encoded by unknown gene.

Subsystem: Ubiquinone and other terpenoid-quinone biosynthesis